Vitamin B6 metabolism in Bradyrhizobium elkanii USDA 76
Subsystem of AGORA 1.03 Bradyrhizobium elkanii USDA 76, a genome-scale metabolic model of Bradyrhizobium elkanii USDA 76. It holds 15 reactions and 27 genes.

- 2-(Acetamidomethylene)succinate + 2 H2O + H+ → acetate + CO2 + Ammonium + Succinic semialdehyde in the cytosol. 2-(Acetamidomethylene)succinate amidohydrolase (deaminating,decarboxylating), encoded by g.32186.CDS.6894.
- D-Erythrose 4-phosphate + H2O + NAD+ ⇌ 4-Phospho-D-erythronate + 2 H+ + NADH in the cytosol. Erythrose 4-phosphate dehydrogenase (EC 1.2.1.72), encoded by 398525.3.peg.2552.
- 4-Phospho-D-erythronate + NAD+ ⇌ H+ + NADH + 2-Oxo-3-hydroxy-4-phosphobutanoate in the cytosol. Erythronate 4-phosphate (4per) dehydrogenase (EC 1.1.1.290), encoded by 398525.3.peg.2571 or 398525.3.peg.3613 or 398525.3.peg.4050 or 398525.3.peg.4388 or 398525.3.peg.5533 or 398525.3.peg.6323 or 398525.3.peg.7494 or 398525.3.peg.7833 or 398525.3.peg.8155 or 398525.3.peg.8273 or 398525.3.peg.8335 or 398525.3.peg.8744 or 398525.3.peg.8762 or 398525.3.peg.980.
- L-glutamate(1-) + 2-Oxo-3-hydroxy-4-phosphobutanoate ⇌ 2-Oxoglutarate + O-Phospho-4-hydroxy-L-threonine in the cytosol. O-Phospho-4-hydroxy-L-threonine:2-oxoglutarate aminotransferase (EC 2.6.1.52), encoded by 398525.3.peg.8763.
- H2O + O-Phospho-4-hydroxy-L-threonine → 4-Hydroxy-L-threonine + phosphate in the cytosol. 4-Hydroxy-L-threonine synthase (EC 4.2.3, 4.2.3.1), encoded by g.32186.CDS.5426 or g.32186.CDS.414 or g.32186.CDS.1701.
- 1-deoxy-D-xylulose 5-phosphate + NAD+ + O-Phospho-4-hydroxy-L-threonine → CO2 + 2 H2O + H+ + NADH + Pyridoxine 5-phosphate + phosphate in the cytosol. Pyridoxine 5-phosphate synthase, encoded by 398525.3.peg.6023.
- O2 + Pyridoxine 5-phosphate → Hydrogen peroxide + Pyridoxal 5-phosphate in the cytosol. Pyridoxine 5-Phosphate Oxidase, encoded by g.32186.CDS.3089.
- NAD+ + Pyridoxine 5-phosphate → H+ + NADH + Pyridoxal 5-phosphate in the cytosol. pyridoxine 5-phosphate oxidase (anaerboic, encoded by 398525.3.peg.3724.
- NAD+ + O-Phospho-4-hydroxy-L-threonine ⇌ 2-Amino-3-oxo-4-phosphonooxybutyrate + H+ + NADH in the cytosol. NAD-dependent threonine 4-phosphate dehydrogenase, encoded by g.32186.CDS.5701 or g.32186.CDS.5701.
- 2-Amino-3-oxo-4-phosphonooxybutyrate + H+ → 3-Amino-2-oxopropyl phosphate + CO2 in the cytosol. 4-hydroxythreonine-4-phosphate dehydrogenase, encoded by g.32186.CDS.5701.
- 3-Amino-2-oxopropyl phosphate + 1-deoxy-D-xylulose 5-phosphate → 2 H2O + H+ + Pyridoxine 5-phosphate + phosphate in the cytosol. pyridoxine 5-phosphate synthase, encoded by g.32186.CDS.6811.
- ATP + Pyridoxamine → ADP + H+ + Pyridoxamine 5-phosphate in the cytosol. Pyridoxamine Kinase (EC 2.7.1.35), encoded by g.32186.CDS.5872 or g.32186.CDS.2843.
- H2O + O2 + Pyridoxamine 5-phosphate → Hydrogen peroxide + Ammonium + Pyridoxal 5-phosphate in the cytosol. Pyridoxamine 5-Phosphate Oxidase, encoded by 398525.3.peg.3724.
- ATP + Pyridoxal → ADP + H+ + Pyridoxal 5-phosphate in the cytosol. Pyridoxal Kinase (EC 2.7.1.35), encoded by g.32186.CDS.5872 or g.32186.CDS.2843.
- ATP + Pyridoxine → ADP + H+ + Pyridoxine 5-phosphate in the cytosol. Pyridoxine Kinase (EC 2.7.1.35), encoded by g.32186.CDS.5872 or g.32186.CDS.2843.

Genes: g.32186.CDS.6894, g.32186.CDS.5426, g.32186.CDS.414, g.32186.CDS.1701, g.32186.CDS.5701, 398525.3.peg.2552, 398525.3.peg.8763, g.32186.CDS.3089, 398525.3.peg.3724, 398525.3.peg.6023, g.32186.CDS.6811, 398525.3.peg.2571, 398525.3.peg.3613, 398525.3.peg.4050, 398525.3.peg.4388, 398525.3.peg.5533, 398525.3.peg.6323, 398525.3.peg.7494, 398525.3.peg.7833, 398525.3.peg.8155, 398525.3.peg.8273, 398525.3.peg.8335, 398525.3.peg.8744, 398525.3.peg.8762, 398525.3.peg.980, g.32186.CDS.5872, g.32186.CDS.2843